One subsystem of AGORA2 Lactobacillus paracasei Zhang, a genome-scale metabolic model of Lactobacillus paracasei Zhang, version 2.01: 22 reactions and 26 genes.
Reactions are grouped by the subsystem they have in other AGORA2 strains.

- cellobiose + Water -> 2 D-glucose in the cytoplasm. 1,4-beta-D-Glucan glucohydrolase (EC 3.2.1.21), encoded by LCAZH_RS03205 or WP_013245436.1 or LCAZH_RS12470 or LCAZH_RS02510. MetaNetX MNXR6106.
- Water + alpha-Methyl-D-glucoside <-> D-glucose + methanol in the cytoplasm. beta-glucosidase (methyl-alpha-D-glucoside) (EC 3.2.1.21), encoded by LCAZH_RS02510 or LCAZH_RS12470 or WP_013245436.1 or LCAZH_RS03205. MetaNetX MNXR94312.
- Water + beta-Methylglucoside <-> D-glucose + methanol in the cytoplasm. beta-glucosidase (EC 3.2.1.21), encoded by LCAZH_RS03205 or LCAZH_RS02510 or LCAZH_RS12470 or WP_013245436.1. MetaNetX MNXR94313.
- Maltose + hydrogenphosphate <-> beta D-Glucose 1-phosphate + D-glucose in the cytoplasm. Maltose phosphorylase (EC 2.4.1.8), encoded by LCAZH_RS04560 and (LCAZH_RS04560 or WP_013245575.1). MetaNetX MNXR93724.
- hydrogenphosphate + Trehalose <-> beta D-Glucose 1-phosphate + D-glucose in the cytoplasm. alpha,alpha-Trehalose:orthophosphate beta-D-glucosyltransferase (EC 2.4.1.64), encoded by LCAZH_RS04560 and (WP_013245575.1 or LCAZH_RS04560). MetaNetX MNXR93767.
- 2 Sucrose <-> 1F-beta-D-Fructosylsucrose + D-glucose in the cytoplasm. Sucrose:sucrose 1F-beta-D-fructosyltransferase, encoded by WP_003660548.1 or LCAZH_RS13130 or WP_003571815.1 or LCAZH_RS08620.
- Dextrin + 5 Water -> 6 D-glucose in the cytoplasm. Maltodextrin glucosidase (dextrin) (EC 3.2.1.20), encoded by LCAZH_RS04550 or LCAZH_RS12535. MetaNetX MNXR94314.
- Water + Sucrose 6-phosphate -> D-Fructose + D-Glucose 6-phosphate in the cytoplasm. beta-fructofuranosidase (EC 3.2.1.26), no gene assigned. MetaNetX MNXR82862.
- ADP alpha-D-glucoside(2-) -> ADP + Glycogen + proton in the cytoplasm. glycogen synthase (ADPGlc) (EC 2.4.1.21), encoded by LCAZH_RS09440. MetaNetX MNXR80378.
- Glycogen + hydrogenphosphate -> D-Glucose 1-phosphate in the cytoplasm. glycogen phosphorylase, encoded by LCAZH_RS09435. MetaNetX MNXR93939.
- 3-Phospho-D-glyceroyl phosphate + D-Glucose 1-phosphate -> 3-Phospho-D-glycerate + Alpha-D-Glucose 1,6-bisphosphate in the cytoplasm. 3 phospho D glyceroyl phosphate alpha D glucose 1 phosphate 6 phosphotransferase, encoded by LCAZH_RS06515.
- 2 D-Glucose 1-phosphate + proton -> Alpha-D-Glucose 1,6-bisphosphate + D-glucose in the cytoplasm. D Glucose 1 phosphate D glucose 1 phosphate 6 phosphotransferase irreversible, encoded by WP_003567947.1.
- Water + Isomaltose, Brachiose -> 2 D-glucose in the cytoplasm. Isomaltose 6-alpha-D-glucanohydrolase (EC 3.2.1.10), encoded by LCAZH_RS12535 or LCAZH_RS04550. MetaNetX MNXR93734.
- Water + Maltose 6-phosphate -> D-Glucose 6-phosphate + D-glucose in the cytoplasm. maltose-6-phosphate hydrolase (EC 3.2.1.122), encoded by LCAZH_RS12665. MetaNetX MNXR93691.
- Water + maltoheptaose -> D-glucose + Maltohexaose in the cytoplasm. Maltodextrin glucosidase (maltoheptaose) (EC 3.2.1.1), encoded by LCAZH_RS04550 or LCAZH_RS12535. MetaNetX MNXR94230.
- Water + Maltohexaose -> D-glucose + maltopentaose in the cytoplasm. Maltodextrin glucosidase (maltohexaose) (EC 3.2.1.1), encoded by LCAZH_RS12535 or LCAZH_RS04550. MetaNetX MNXR94229.
- Water + maltopentaose -> D-glucose + Maltotetraose in the cytoplasm. Maltodextrin glucosidase (maltopentaose) (EC 3.2.1.1), encoded by LCAZH_RS12535 or LCAZH_RS04550. MetaNetX MNXR93798.
- Water + Maltotetraose -> D-glucose + maltotriose in the cytoplasm. Maltodextrin glucosidase (maltotetraose) (EC 3.2.1.1), encoded by LCAZH_RS12535 or LCAZH_RS04550. MetaNetX MNXR94228.
- Water + maltotriose -> D-glucose + Maltose in the cytoplasm. Maltodextrin Glucosidase (Maltotriose) (EC 3.2.1.20), encoded by LCAZH_RS04550 or LCAZH_RS12535. MetaNetX MNXR101619.
- Water + Maltose -> 2 D-glucose in the cytoplasm. Alpha-Glucosidase (EC 3.2.1.20), encoded by LCAZH_RS04550 or LCAZH_RS12535 or WP_013245955.1 or WP_013246117.1 or LCAZH_RS02310 or LCAZH_RS12485 or WP_013246107.1. KEGG R00028; MetaNetX MNXR101350.
- Acetyl-CoA + Maltose <-> Acetyl-maltose + Coenzyme A in the cytoplasm. maltose O-acetyltransferase (EC 2.3.1.79), encoded by LCAZH_RS11220 or WP_003568292.1. MetaNetX MNXR3392.
- Water + alpha,alpha-Trehalose 6-phosphate -> D-Glucose 6-phosphate + D-glucose in the cytoplasm. trehalose-6-phosphate hydrolase (EC 3.2.1.93), encoded by LCAZH_RS02320 or LCAZH_RS02825. MetaNetX MNXR93690.

Subsystem: Starch and sucrose metabolism